Amino Acid Metabolism in Achromobacter xylosoxidans
Subsystem of Achromobacter xylosoxidans GCA_013413495.1 (cristalzucsd/Achromobacter_xylosoxidans), a genome-scale metabolic model of Achromobacter xylosoxidans. It holds 4 reactions.
The model file names no subsystems; reactions are grouped by the subsystem or pathway that their identifiers have in BiGG, VMH, KEGG or MetaCyc, so a group may be only a fragment of its pathway.

reaction | equation | compartment | EC | gene rule | PMID
Aminopeptidase | H2O + Gly glu L <-> L-Glutamate + Glycine | cytoplasm | - | - | -
Aminopeptidase | H2O + Gly asn L <-> Glycine + L-Asparagine | cytoplasm | - | - | -
Aminopeptidase | H2O + Gly pro L -> Glycine + L-Proline | cytoplasm | - | - | -
Aminopeptidase | H2O + Ala L asp L <-> L-Aspartate + L-Alanine | cytoplasm | - | - | -